SRR9220570.asm1 (Gibbons-Lab/2021_microbiome_course_data): Reactions with no subsystem
Organism: an organism or community that the file does not name
46 reactions and 29 genes.

reaction | equation | compartment | EC | gene rule | PMID
Aryl alcohol dehydrogenase | NADH + Phenylacetaldehyde ⇌ NAD+ + Phenylethyl alcohol | cytosol | - | k141_29_382 | -
Acetyl diaminopimelate deacetylase | N6 Acetyl LL 2 6 diaminoheptanedioate + H2O + H+ → LL-2,6-Diaminoheptanedioate + Acetate | cytosol | - | k141_9_20 | -
Metb1 (rev) | O Acetyl L homoserine + L-Cysteine ⇌ Acetate + L-Cystathionine + H+ | cytosol | - | k141_29_40 | -
Phosphomethylpyrimidine synthase | 5-amino-1-(5-phospho-D-ribosyl)imidazole + S-Adenosyl-L-methionine → 4-Amino-2-methyl-5-phosphomethylpyrimidine + Carbon monoxide + 5'-Deoxyadenosine + Formate + H+ + L-Methionine | cytosol | - | k141_29_339 | -
4-amino-5-hydroxymethyl-2-methylpyrimidine 5-phosphotransferase (ATP) | 4-Amino-2-methyl-5-phosphomethylpyrimidine + ATP → 2-Methyl-4-amino-5-hydroxymethylpyrimidine diphosphate + ADP + H+ | cytosol | - | - | -
Biomass reaction | 0.000223 10-Formyltetrahydrofolate + 0.513689 L-Alanine + 0.000223 S-Adenosyl-L-methionine + 0.295792 L-Arginine + 0.241055 L-Asparagine + 0.241055 L-Aspartate + 54.1248 ATP + 0.005205 Calcium + 0.005205 Chloride + 0.000576 CoA + 0.0001 Co2+ + 0.133508 CTP + 0.000709 Copper + 0.09158 L-Cysteine + 0.026166 DATP + 0.027017 DCTP + 0.027017 DGTP + 0.026166 DTTP + 0.000223 FAD + 0.006715 Fe2+ + 0.007808 Iron (Fe3+) + 0.26316 L-Glutamine + 0.26316 L-Glutamate + 0.612638 Glycine + 0.215096 GTP + 48.6015 H2O + 0.094738 L-Histidine + 0.290529 L-Isoleucine + 0.195193 Potassium + 0.450531 L-Leucine + 0.343161 L-Lysine + 0.153686 L-Methionine + 0.008675 Magnesium + 0.000223 5,10-Methylenetetrahydrofolate + 0.000691 Manganese + 0.0001 Menaquinol 8 + 0.001831 NAD+ + 0.000447 NADP+ + 0.185265 L-Phenylalanine + 0.221055 L-Proline + 0.000223 Pyridoxal 5'-phosphate + 0.000223 Riboflavin C17H20N4O6 + 0.215792 L-Serine + 0.004338 Sulfate + 0.000223 5,6,7,8-Tetrahydrofolate + 0.000223 Thiamine diphosphate + 0.253687 L-Threonine + 0.056843 L-Tryptophan + 0.137896 L-Tyrosine + 0.1 Undecaprenyl-diphospho-N-acetylmuramoyl-(N-acetylglucosamine)-L-ala-D-glu-meso-2,6-diaminopimeloyl-D-ala-D-ala + 0.144104 UTP + 0.423162 L-Valine + 0.000341 Zinc → 53.95 ADP + 53.95 H+ + 53.9457 Phosphate + 0.773903 Diphosphate | cytosol | - | - | -
Phosphoribosylaminoimidazole carboxylase | 5-amino-1-(5-phospho-D-ribosyl)imidazole + ATP + CO2 + H2O → 5-Carboxyamino-1-(5-phospho-D-ribosyl)imidazole + ADP + 2 H+ + Phosphate | cytosol | - | k141_29_52 | -
Phosphoribosylaminoimidazole carboxymutase | 5-Carboxyamino-1-(5-phospho-D-ribosyl)imidazole → 5-amino-1-(5-phospho-D-ribosyl)imidazole-4-carboxylate | cytosol | - | k141_29_51 | -
Anthranilate synthase (NH3) | Chorismate + Ammonia → Anthranilate + H2O + Pyruvate | cytosol | - | k141_13_52 and k141_29_462 | -
Pyruvate acetaldehydetransferase (decarboxylating) | 2 H+ + Pyruvate + Thiamine diphosphate → 2-(alpha-Hydroxyethyl)thiamine diphosphate + CO2 | cytosol | - | k141_19_153 and k141_19_154 | -
2-aceto-2-hydroxybutanoate synthase | 2-(alpha-Hydroxyethyl)thiamine diphosphate + 2-Oxobutanoate → (S)-2-Aceto-2-hydroxybutanoate + H+ + Thiamine diphosphate | cytosol | - | k141_19_153 and k141_19_154 | -
PDC | 2-(alpha-Hydroxyethyl)thiamine diphosphate ⇌ Acetaldehyde + Thiamine diphosphate | cytosol | - | - | -
Acetolactate synthase | 2-(alpha-Hydroxyethyl)thiamine diphosphate + Pyruvate → (S)-2-Acetolactate + H+ + Thiamine diphosphate | cytosol | - | k141_19_153 and k141_19_154 | -
L-asparaginase | L-Asparagine + H2O → L-Aspartate + H+ + Ammonia | cytosol | - | k141_9_212 | -
CTP synthase (NH3) | ATP + Ammonia + UTP → ADP + CTP + H+ + Phosphate | cytosol | - | k141_29_274 | -
Cysteine lyase (nadph) | L-Cysteine + H+ + NADPH → L-Alanine + Hydrogen sulfide + NADP+ | cytosol | - | k141_29_279 | -
Diaminohydroxyphosphoribosylaminopyrimidine deaminase | 2 5 Diamino 6 hydroxy 4 5 phosphoribosylamino pyrimidine + H2O → 5-Amino-6-(5'-phosphoribosylamino)uracil + Ammonia | cytosol | - | k141_19_365 | -
FGFT | N2-Formyl-N1-(5-phospho-D-ribosyl)glycinamide + 2 H+ + 5,6,7,8-Tetrahydrofolate → N1-(5-Phospho-D-ribosyl)glycinamide + H2O + 5,10-Methenyltetrahydrofolate | cytosol | - | k141_29_68 | -
Flavodoxin reductase (NADPH) | Flavodoxin (oxidized) - obsolete + H+ + NADPH → Flavodoxin (reduced) - obsolete + NADP+ | cytosol | 1.19.1.1 | - | -
Aldose 1 epimerase | D-Galactose ⇌ Alpha D galactose | cytosol | - | - | -
Galactokinase | Alpha D galactose + ATP → ADP + Alpha-D-Galactose 1-phosphate + H+ | cytosol | - | k141_5_57 | -
Glutamine synthetase | ATP + L-Glutamate + Ammonia → ADP + L-Glutamine + Phosphate | cytosol | - | k141_29_531 | -
Glutamyl tRNA synthetase | ATP + L-Glutamate + TRNA (Glu) → AMP + L-Glutamyl-tRNA(Glu) + Diphosphate | cytosol | - | k141_19_113 | -
Glycine oxidase | Glycine + H2O + O2 → Glyoxylate + Hydrogen peroxide + H+ + Ammonia | cytosol | - | k141_19_7 | -
Glutaredoxin reductase | Glutaredoxin (oxidized) + 2 Reduced glutathione → Glutaredoxin (reduced) + Oxidized glutathione | cytosol | 1.8.4.2 | - | -
Carboxylic acid dissociation | H+ + Bicarbonate ⇌ Carbonic acid | cytosol | - | none (spontaneous) | -
Histidinol dehydrogenase | L-Histidinol + NAD+ → 2 H+ + L-Histidinal + NADH | cytosol | - | k141_9_162 | -
Histidinal dehydrogenase | H2O + L-Histidinal + NAD+ → H+ + L-Histidine + NADH | cytosol | - | k141_9_162 | -
Hydroxymethylbilane synthase | H2O + 4 Porphobilinogen → 4 H+ + Hydroxymethylbilane + 4 Ammonia | cytosol | - | - | -
2C-methyl-D-erythritol 2,4 cyclodiphosphate dehydratase (FRDX) | 2-C-methyl-D-erythritol 2,4-cyclodiphosphate + 2 Reduced ferredoxin + H+ → 2 Oxidized ferredoxin + 1-hydroxy-2-methyl-2-(E)-butenyl 4-diphosphate + H2O | cytosol | - | k141_9_197 | -
NADH peroxidase | Hydrogen peroxide + H+ + NADH → 2 H2O + NAD+ | cytosol | 1.11.1.1 | k141_21_1 or (k141_21_1 and k141_21_2) | -
Prenyl transferase | Farnesyl diphosphate + 4 Isopentenyl diphosphate → All-trans-Heptaprenyl diphosphate + 4 Diphosphate | cytosol | - | k141_9_50 | -
L-threonine deaminase | L-Threonine → 2-Oxobutanoate + H+ + Ammonia | cytosol | - | k141_17_4 | -
Tryptophan synthase | C'-(3-Indolyl)-glycerol 3-phosphate → Glyceraldehyde 3-phosphate + Indole | cytosol | - | k141_29_460 and k141_29_461 | -
Tryptophan synthase | Indole + L-Serine ⇌ H2O + L-Tryptophan | cytosol | - | k141_29_460 and k141_29_461 | -
Aromatic amino acid aminotransferase phenylalanine | Indolepyruvate + L-Phenylalanine ⇌ Phenylpyruvate + L-Tryptophan | cytosol | - | k141_21_13 | -
Aromatic amino acid aminotransferase phenylalanine | 4-Methyl-2-oxopentanoate + L-Phenylalanine ⇌ L-Leucine + Phenylpyruvate | cytosol | - | k141_21_13 | -
Aromatic amino acid aminotransferase tryptophan | 4-Methyl-2-oxopentanoate + L-Tryptophan ⇌ Indolepyruvate + L-Leucine | cytosol | - | k141_21_13 | -
Aromatic amino acid aminotransferase tryptophan | (S)-3-Methyl-2-oxopentanoate + L-Tryptophan ⇌ L-Isoleucine + Indolepyruvate | cytosol | - | k141_21_13 | -
Aromatic amino acid aminotransferase phenylalanine | (S)-3-Methyl-2-oxopentanoate + L-Phenylalanine ⇌ L-Isoleucine + Phenylpyruvate | cytosol | - | k141_21_13 | -
Aromatic amino acid aminotransferase tyrosine | (S)-3-Methyl-2-oxopentanoate + L-Tyrosine ⇌ 3-(4-Hydroxyphenyl)pyruvate + L-Isoleucine | cytosol | - | k141_21_13 | -
Aromatic amino acid aminotransferase tyrosine | 4-Methyl-2-oxopentanoate + L-Tyrosine ⇌ 3-(4-Hydroxyphenyl)pyruvate + L-Leucine | cytosol | - | k141_21_13 | -
Aromatic amino acid aminotransferase tyrosine | Phenylpyruvate + L-Tyrosine ⇌ 3-(4-Hydroxyphenyl)pyruvate + L-Phenylalanine | cytosol | - | k141_21_13 | -
Aromatic amino acid aminotransferase tyrosine | Indolepyruvate + L-Tyrosine ⇌ 3-(4-Hydroxyphenyl)pyruvate + L-Tryptophan | cytosol | - | k141_21_13 | -
L-phenylalanine oxidoreductase (decarboxylating) | O2 + L-Phenylalanine → CO2 + H2O + 2 Phenylacetamide | cytosol | - | - | -
Amidase | H2O + 2 Phenylacetamide → H+ + Ammonia + Phenylacetic acid | cytosol | - | k141_23_21 | -

Genes: k141_29_382, k141_19_153, k141_19_154, k141_9_20, k141_29_339, k141_29_52, k141_29_51, k141_23_21, k141_13_52, k141_29_462, k141_9_212, k141_29_274, k141_29_279, k141_19_365, k141_29_68, k141_5_57, k141_29_531, k141_19_113, k141_19_7, k141_9_162, k141_9_197, k141_29_40, k141_21_1, k141_21_2, k141_9_50, k141_17_4, k141_29_460, k141_29_461, k141_21_13